One subsystem of Bradyrhizobium japonicum (jmcamza/biotech-strains-gems), a genome-scale metabolic model of Bradyrhizobium japonicum: 3 reactions and 4 genes.
The model file names no subsystems; reactions are grouped by the subsystem or pathway that their identifiers have in BiGG, VMH, KEGG or MetaCyc, so a group may be only a fragment of its pathway.

reaction | equation | compartment | EC | gene rule | PMID
Deoxycytidine kinase | ATP + Deoxycytidine -> ADP + DCMP + H+ | cytosol | 2.7.1.145, 2.7.1.213, 2.7.1.74 | - | -
Phosphoribosylformylglycinamidine synthase | ATP + N2-Formyl-N1-(5-phospho-D-ribosyl)glycinamide + L-Glutamine + H2O -> ADP + 2-(Formamido)-N1-(5-phospho-D-ribosyl)acetamidine + L-Glutamate + 2 H+ + Phosphate | cytosol | 6.3.5.3 | WP_014494125.1 and WP_014494127.1 and WP_014494133.1 | -
Uricase | 2 H2O + O2 + Urate -> Allantoin + CO2 + Hydrogen peroxide | cytosol | 1.7.3.3 | WP_014493674.1 | -

Subsystem: Nucleotides and nucleic acids